One subsystem of S1SBMLmodel (stellaprins/Human1_RPE-PR), a genome-scale metabolic model of Homo sapiens: 11 reactions.

- L-Arginine [external] ⇌ L-Arginine [cytosol]. ARGtiDF L-arginine transport via diffusion (extracellular to cytosol), no gene assigned.
- L-Aspartate [cytosol] ⇌ L-Aspartate [external]. ASPte L-aspartate transport, no gene assigned.
- L-Cysteine [external] ⇌ L-Cysteine [cytosol]. CYStec L-cysteine transport via diffusion (extracellular to cytosol), no gene assigned.
- L-Glutamate [cytosol] → L-Glutamate [external]. GLUt MitoCore L-glutamate transport, no gene assigned.
- L-Glutamine [cytosol] → L-Glutamine [external]. r2525 L glutamine transport, no gene assigned.
- H [external] + Glycine [external] ⇌ H [cytosol] + Glycine [cytosol]. GLYt2r glycine reversible transport via proton symport, no gene assigned.
- H [external] + L-Proline [external] ⇌ H [cytosol] + L-Proline [cytosol]. PROt2r L-proline reversible transport via proton symport, no gene assigned.
- L-Serine [external] ⇌ L-Serine [cytosol]. r2526 L-serine transport, no gene assigned.
- L-Tyrosine [external] ⇌ L-Tyrosine [cytosol]. TYRt L-tyrosine transport, no gene assigned.
- L-Asparagine [external] ⇌ L-Asparagine [cytosol]. r2532 L-asparagine transport, no gene assigned.
- H [external] + L-Alanine [external] ⇌ H [cytosol] + L-Alanine [cytosol]. ALAt2r L-alanine reversible transport via proton symport, no gene assigned.

Subsystem: Boundary conditions - nonessential amino acids